Lactobacillus casei strain GCRL 163 (Tjmoutinho/Lactobacillus), a genome-scale metabolic model of Lacticaseibacillus casei: subsystems with one or two reactions
The model file names no subsystems; reactions are grouped by the subsystem or pathway that their identifiers have in BiGG, VMH, KEGG or MetaCyc, so a group may be only a fragment of its pathway.

Biosynthesis of siderophore group nonribosomal peptides
1. Isochorismate pyruvate-hydrolase, EC 3.3.2.1
   H2O + Isochorismate -> Pyruvate + 2,3-Dihydroxy-2,3-dihydrobenzoate  (cytosol)
   Genes: 1582__SBML_DOTXSBML_DOT__peg_._1195

Limonene and pinene degradation
1. trans-2-Methyl-5-isopropylhexa-2,5-dienal dehydrogenase, EC 1.2.1.-
   H2O + NAD + trans-2-Methyl-5-isopropylhexa-2,5-dienal <-> NADH + 2 H+ + trans-2-Methyl-5-isopropylhexa-2,5-dienoic acid  (cytosol)
   Genes: 1582__SBML_DOTXSBML_DOT__peg_._59
2. cis-2-Methyl-5-isopropylhexa-2,5-dienal dehydrogenase, EC 1.2.1.-
   H2O + NAD + cis-2-Methyl-5-isopropylhexa-2,5-dienal <-> NADH + 2 H+ + cis-2-Methyl-5-isopropylhexa-2,5-dienoic acid  (cytosol)
   Genes: 1582__SBML_DOTXSBML_DOT__peg_._59

S-adenosyl-L-methionine cycle I
1. S-ribosylhomocysteine lyase, EC 4.4.1.21
   S-Ribosylhomocysteine -> Homocysteine + 4-5-dihydroxy-2-3-pentanedione  (cytosol)
   Genes: 1582__SBML_DOTXSBML_DOT__peg_._1660

superpathway of purines degradation in plants
1. Guanosine aminohydrolase, EC 3.5.4.15
   H2O + H+ + Guanosine <-> NH3 + Xanthosine  (cytosol)
   Genes: 1582__SBML_DOTXSBML_DOT__peg_._849

glycerol-3-phosphate to cytochrome bo oxidase electron transfer
1. sn-glycerol 3-phosphate:ubiquinone-8 oxidoreductase, EC 1.1.5.3, 1.1.99.5
   Glycerol-3-phosphate + Ubiquinone-8 -> Glycerone-phosphate + Ubiquinol-8  (cytosol)
   Genes: 1582__SBML_DOTXSBML_DOT__peg_._1115
2. anaerobic glycerol-3-phosphate dehydrogenase, EC 1.1.5.3, 1.1.99.5
   Glycerol-3-phosphate + 2-Demethylmenaquinone 8 -> Glycerone-phosphate + 2-Demethylmenaquinol 8  (cytosol)
   Genes: 1582__SBML_DOTXSBML_DOT__peg_._1115

superpathway of (Kdo)2-lipid A biosynthesis
1. D-arabinose-5-phosphate aldose-ketose-isomerase, EC 5.3.1.13
   D-Arabinose5-phosphate <-> D-Ribulose5-phosphate  (cytosol)
   Genes: 1582__SBML_DOTXSBML_DOT__peg_._1358

(aminomethyl)phosphonate degradation
1. diphosphate phosphohydrolase, EC 3.6.1.1
   H2O + PPi -> 2 Phosphate + H+  (cytosol)
   Genes: 1582__SBML_DOTXSBML_DOT__peg_._833 or 1582__SBML_DOTXSBML_DOT__peg_._1750

Phosphonate and phosphinate metabolism
1. CTP:ethanolamine-phosphate cytidylyltransferase, EC 2.7.7.14
   CTP + Ciliatine <-> PPi + H+ + CMPciliatine  (cytosol)
   Genes: 1582__SBML_DOTXSBML_DOT__peg_._2406

2-deoxy-D-glucose 6-phosphate degradation
1. 2-deoxy-D-gluconate 3-dehydrogenase, EC 1.1.1.125
   NAD + 2-Deoxy-D-gluconate <-> NADH + H+ + 3-Dehydro-2-deoxy-D-gluconate  (cytosol)
   Genes: 1582__SBML_DOTXSBML_DOT__peg_._1357

pyruvate fermentation to opines
1. N-(D-1-carboxyethyl)-beta-alanine:NAD+ oxidoreductase (beta-alanine-forming), EC 1.5.1.26
   H2O + NAD + beta-Alanopine <-> NADH + Pyruvate + H+ + beta-Alanine  (cytosol)
   Genes: 1582__SBML_DOTXSBML_DOT__peg_._803

Phenylalanine metabolism
1. acetaldehyde:NAD+ oxidoreductase (CoA-acetylating), EC 1.2.1.10
   NAD + CoA + Acetaldehyde <-> NADH + Acetyl-CoA + H+  (cytosol)
   Genes: 1582__SBML_DOTXSBML_DOT__peg_._1652
2. L-Phenylalanine:2-oxoglutarate aminotransferase, EC 2.6.1.1, 2.6.1.5, 2.6.1.57
   2-Oxoglutarate + L-Phenylalanine <-> L-Glutamate + Phenylpyruvate  (cytosol)
   Genes: (1582__SBML_DOTXSBML_DOT__peg_._1590 or 1582__SBML_DOTXSBML_DOT__peg_._7) or (1582__SBML_DOTXSBML_DOT__peg_._847 or 1582__SBML_DOTXSBML_DOT__peg_._857)

Fatty Acid Degradation
1. Acetyl-CoA:acetyl-CoA C-acetyltransferase, EC 2.3.1.9
   2 Acetyl-CoA <-> CoA + Acetoacetyl-CoA  (cytosol)
   Genes: 1582__SBML_DOTXSBML_DOT__peg_._2306 or 1582__SBML_DOTXSBML_DOT__peg_._2306
2. primary_alcohol:NAD+ oxidoreductase, EC 1.1.1.1, 1.1.1.71
   NAD + 1-Alcohol <-> NADH + H+ + RCHO  (cytosol)
   Genes: 1582__SBML_DOTXSBML_DOT__peg_._1652 or 1582__SBML_DOTXSBML_DOT__peg_._2132

Steroid biosynthesis
1. rxn07312, EC 2.1.1.41
   S-Adenosyl-L-methionine + Cycloartenol <-> S-Adenosyl-homocysteine + H+ + 24-Methylenecycloartanol  (cytosol)
   Genes: 1582__SBML_DOTXSBML_DOT__peg_._802
2. S-Adenosyl-L-methionine:zymosterol C-methyltransferase, EC 2.1.1.41
   S-Adenosyl-L-methionine + Zymosterol <-> S-Adenosyl-homocysteine + H+ + Fecosterol  (cytosol)
   Genes: 1582__SBML_DOTXSBML_DOT__peg_._802

fructan biosynthesis
1. sucrose:sucrose 1'-beta-D-fructosyltransferase, EC 2.4.1.99
   2 Sucrose <-> D-Glucose + 1F-beta-D-Fructosylsucrose  (cytosol)
   Genes: 1582__SBML_DOTXSBML_DOT__peg_._1207 or 1582__SBML_DOTXSBML_DOT__peg_._2289

glycerol degradation I
1. glycerol transport in/out via diffusion reversible
   Glycerol [cytosol] <-> Glycerol [extracellular]
   Genes: 1582__SBML_DOTXSBML_DOT__peg_._1114 or 1582__SBML_DOTXSBML_DOT__peg_._1625

citrate lyase activation
1. ATP:3'-dephospho-CoA 5-triphosphoribosyltransferase, EC 2.4.2.52, 2.7.8.25
   ATP + Dephospho-CoA <-> Adenine + 2'-(5''-triphosphoribosyl)-3'-dephospho-CoA  (cytosol)
   Genes: 1582__SBML_DOTXSBML_DOT__peg_._578

Clavulanic acid biosynthesis
1. rxn03762, EC 2.5.1.66
   L-Arginine + Glyceraldehyde3-phosphate <-> Phosphate + H+ + L-N2-(2-Carboxyethyl)arginine  (cytosol)
   Genes: 1582__SBML_DOTXSBML_DOT__peg_._1493

Synthesis and degradation of ketone bodies
1. acetyl-CoA:acetoacetyl-CoA C-acetyltransferase (thioester-hydrolysing, carboxymethyl-forming), EC 2.3.3.10, 4.1.3.5
   H2O + Acetyl-CoA + Acetoacetyl-CoA -> CoA + H+ + HMG-CoA  (cytosol)
   Genes: 1582__SBML_DOTXSBML_DOT__peg_._2308

Arachidonic acid metabolism
1. Glutathione: 15-HPETE oxidoreductase, EC 1.11.1.9
   2 GSH + 15(S)-HPETE <-> H2O + Oxidized glutathione + 15(S)-HETE  (cytosol)
   Genes: 1582__SBML_DOTXSBML_DOT__peg_._2043
2. Glutathione: 5-HPETE oxidoreductase, EC 1.11.1.9
   2 GSH + 5(S)-HPETE <-> H2O + Oxidized glutathione + 5-HETE  (cytosol)
   Genes: 1582__SBML_DOTXSBML_DOT__peg_._2043

Ether lipid metabolism
1. rxn07261, EC 2.7.8.1
   CMP + 2 H+ + Plasmenylethanolamine <-> CDPethanolamine + 1-Alkenyl-2-acylglycerol  (cytosol)
   Genes: 1582__SBML_DOTXSBML_DOT__peg_._694
2. CDPethanolamine:1-alkyl-2-acylglycerol ethanolaminephosphotransferase, EC 2.7.8.1
   CDPethanolamine + 1-Alkyl-2-acylglycerol <-> CMP + 2 H+ + 1-Alkyl-2-acylglycerophosphoethanolamine  (cytosol)
   Genes: 1582__SBML_DOTXSBML_DOT__peg_._694

Lipoic acid metabolism
1. ATP:lipoate adenylyltransferase, EC 2.7.7.63
   ATP + Lipoate <-> PPi + Lipoyl-AMP  (cytosol)
   Genes: 1582__SBML_DOTXSBML_DOT__peg_._1801

succinoglycan biosynthesis
1. UDP galactose:undecaprenyl-phosphate galactose phosphotransferase, EC 2.7.8.6
   UDP-galactose + Undecaprenylphosphate <-> UMP + alpha-D-Galactosyl-diphosphoundecaprenol  (cytosol)
   Genes: 1582__SBML_DOTXSBML_DOT__peg_._2802 or 1582__SBML_DOTXSBML_DOT__peg_._2878

Selenocompound metabolism
1. selenophosphate:L-seryl-tRNASec selenium transferase, EC 2.9.1.1
   H+ + Selenophosphate + L-Seryl-tRNA(Sec) <-> Phosphate + L-Selenocysteinyl-tRNA(Sec)  (cytosol)
   Genes: 1582__SBML_DOTXSBML_DOT__peg_._1961 or 1582__SBML_DOTXSBML_DOT__peg_._2400

superoxide radicals degradation
1. Superoxide:superoxide oxidoreductase, EC 1.15.1.1
   2 H+ + 2 O2- -> O2 + H2O2  (cytosol)
   Genes: 1582__SBML_DOTXSBML_DOT__peg_._517

Polycyclic aromatic hydrocarbon degradation
1. rxn03921, EC 1.2.1.-
   H2O + NAD + 1-Hydroxy-2-naphthaldehyde <-> NADH + 2 H+ + 1-Hydroxy-2-naphthoate  (cytosol)
   Genes: 1582__SBML_DOTXSBML_DOT__peg_._59
2. 2-formylbenzoate:NAD+ oxidoreductase, EC 1.2.1.78
   H2O + NAD + o-Formylbenzoic acid <-> NADH + 2 H+ + Phthalate  (cytosol)
   Genes: 1582__SBML_DOTXSBML_DOT__peg_._59

Lysine degradation
1. 6-Amino-2-oxohexanoate cyclation
   2-Oxo-6-aminocaproate -> H2O + H+ + delta1-Piperideine-2-carboxylate  (cytosol)
2. N2-(D-1-carboxylethyl)-L-lysine:NADP+ oxidoreductase (L-lysine-forming), EC 1.5.1.16
   H2O + NADP + Lysopine <-> NADPH + Pyruvate + L-Lysine + H+  (cytosol)
   Genes: 1582__SBML_DOTXSBML_DOT__peg_._2285

Flavone and flavonol biosynthesis
1. S-Adenosyl-L-methionine:5,7,4'-trihydroxyflavone 4'-O-methyltransferase, EC 2.1.1.75
   S-Adenosyl-L-methionine + Apigenin <-> S-Adenosyl-homocysteine + H+ + Acacetin  (cytosol)
   Genes: 1582__SBML_DOTXSBML_DOT__peg_._2214

rubber biosynthesis
1. Farnesyl diphosphate:Isopentenyl diphosphate farnesyl cistransferase, EC 2.5.1.-
   Isopentenyldiphosphate + Farnesyldiphosphate -> PPi + H+ + trans,trans,cis-Geranylgeranyl diphosphate  (cytosol)
   Genes: 1582__SBML_DOTXSBML_DOT__peg_._2513

Nitrogen metabolism
1. nitrite:NADP+ oxidoreductase, EC 1.7.1.2, 1.7.1.3
   H2O + NADP + Nitrite <-> NADPH + H+ + Nitrate  (cytosol)
   Genes: 1582__SBML_DOTXSBML_DOT__peg_._2026

sophoraflavanone G biosynthesis
1. dimethylallyl-diphosphate:leachianone-G 2''-dimethylallyltransferase, EC 2.5.1.71
   DMAPP + Leachianone G <-> PPi + H+ + Sophoraflavanone G  (cytosol)
   Genes: 1582__SBML_DOTXSBML_DOT__peg_._2437

glycerol degradation V
1. Phosphoenolpyruvate:glycerone phosphotransferase, EC 2.7.1.121
   Phosphoenolpyruvate + Glycerone <-> Pyruvate + Glycerone-phosphate  (cytosol)
   Genes: 1582__SBML_DOTXSBML_DOT__peg_._325 or 1582__SBML_DOTXSBML_DOT__peg_._325 or 1582__SBML_DOTXSBML_DOT__peg_._324 or 1582__SBML_DOTXSBML_DOT__peg_._323

heterolactic fermentation
1. rxn11040, EC 1.1.1.343, 1.1.1.44
   NAD + 6-Phospho-D-gluconate <-> NADH + CO2 + D-Ribulose5-phosphate  (cytosol)
   Genes: 1582__SBML_DOTXSBML_DOT__peg_._2413 or 1582__SBML_DOTXSBML_DOT__peg_._2635

ATP biosynthesis
1. F(1)-ATPase, EC 3.6.3.14, 7.1.2.2
   ADP [cytosol] + Phosphate [cytosol] + 4 H+ [extracellular] <-> H2O [cytosol] + ATP [cytosol] + 3 H+ [cytosol]
   Genes: 1582__SBML_DOTXSBML_DOT__peg_._583 and 1582__SBML_DOTXSBML_DOT__peg_._584 and 1582__SBML_DOTXSBML_DOT__peg_._585 and 1582__SBML_DOTXSBML_DOT__peg_._586 and 1582__SBML_DOTXSBML_DOT__peg_._587

D-Alanine metabolism
1. alanine racemase, EC 5.1.1.1
   L-Alanine <-> D-Alanine  (cytosol)
   Genes: 1582__SBML_DOTXSBML_DOT__peg_._1503 or 1582__SBML_DOTXSBML_DOT__peg_._2621
2. D-AlanineD-Alanine ligase (ADP-forming), EC 6.3.2.4
   ATP + 2 D-Alanine -> ADP + Phosphate + H+ + Ala-Ala  (cytosol)

Lipopolysaccharide biosynthesis
1. CTP:3-deoxy-D-manno-octulosonate cytidylyltransferase, EC 2.7.7.38
   CTP + KDO -> PPi + H+ + CMP-KDO  (cytosol)
   Genes: 1582__SBML_DOTXSBML_DOT__peg_._2514

superpathway of methylglyoxal degradation
1. D-lactate dehydrogenase, EC 1.1.-.-, 1.1.2.4, 1.1.5.-
   D-Lactate + Ubiquinone-8 -> Pyruvate + Ubiquinol-8  (cytosol)
   Genes: 1582__SBML_DOTXSBML_DOT__peg_._1077 or 1582__SBML_DOTXSBML_DOT__peg_._2545 or 1582__SBML_DOTXSBML_DOT__peg_._8

dibenzothiophene desulfurization
1. 2'-hydroxybiphenyl-2-sulfinate sulfohydrolase, EC 3.13.1.3
   H2O + 2'-Hydroxybiphenyl-2-sulfinate <-> Sulfite + 2-Biphenylol  (cytosol)
   Genes: 1582__SBML_DOTXSBML_DOT__peg_._1375 or 1582__SBML_DOTXSBML_DOT__peg_._964

lactose degradation II
1. 3-Ketolactose galactohydrolase, EC 3.2.1.23
   H2O + 3-Ketolactose <-> beta-D-Glucose + 3-Keto-beta-D-galactose  (cytosol)
   Genes: 1582__SBML_DOTXSBML_DOT__peg_._1036

Carotenoid biosynthesis
1. violaxanthin-neoxanthin isomerase (epoxide-opening), EC 5.3.99.9
   Violaxanthin <-> Neoxanthin  (cytosol)
   Genes: 1582__SBML_DOTXSBML_DOT__peg_._1915 or 1582__SBML_DOTXSBML_DOT__peg_._469
2. violaxanthin-neoxanthin isomerase (epoxide-opening), EC 5.3.99.9
   9'-cis-Neoxanthin <-> 9-cis-Violaxanthin  (cytosol)
   Genes: 1582__SBML_DOTXSBML_DOT__peg_._1915 or 1582__SBML_DOTXSBML_DOT__peg_._469

Cyanoamino acid metabolism
1. (Z)-phenylacetaldehyde-oxime hydro-lyase, EC 4.99.1.7
   (Z)-Phenylacetaldehyde oxime <-> H2O + Benzyl cyanide  (cytosol)
   Genes: 1582__SBML_DOTXSBML_DOT__peg_._1503

ophiobolin F biosynthesis
1. geranylgeranyl-diphosphate:isopentenyl-diphosphate transtransferase, EC 2.5.1.81
   Isopentenyldiphosphate + Geranylgeranyl diphosphate -> PPi + H+ + pendp  (cytosol)
   Genes: (1582__SBML_DOTXSBML_DOT__peg_._2083 or 1582__SBML_DOTXSBML_DOT__peg_._2229) or 1582__SBML_DOTXSBML_DOT__peg_._2230

Metabolism of xenobiotics by cytochrome P450
1. Trichloroethanol:NAD+ oxidoreductase, EC 1.1.1.1
   NADH + H+ + Chloral hydrate <-> H2O + NAD + Trichloroethanol  (cytosol)
   Genes: 1582__SBML_DOTXSBML_DOT__peg_._1652 or 1582__SBML_DOTXSBML_DOT__peg_._2132

Glycosphingolipid biosynthesis - ganglio series
1. CMP-N-acetylneuraminate:alpha-N-acetylneuraminyl-2,3-beta-D-galactoside alpha-2,8-N-acetylneuraminyltransferase, EC 2.4.99.8
   CMP-N-acetylneuraminate + GM3 <-> CMP + H+ + GD3  (cytosol)
   Genes: 1582__SBML_DOTXSBML_DOT__peg_._2458
2. D-Galactosyl-N-acetyl-D-galactosaminyl-(N-acetylneuraminyl)-D- galactosyl-D-glucosylceramide galactohydrolase, EC 3.2.1.23
   H2O + GM1 <-> Galactose + GM2  (cytosol)
   Genes: 1582__SBML_DOTXSBML_DOT__peg_._1036

Benzoate degradation
1. 4-Carboxymuconolactone carboxy-lyase, EC 4.1.1.44
   H+ + 4-Carboxymuconolactone -> CO2 + 3-oxoadipate-enol-lactone  (cytosol)
   Genes: 1582__SBML_DOTXSBML_DOT__peg_._631 or 1582__SBML_DOTXSBML_DOT__peg_._632
2. 4-hydroxybenzoate,NADH:oxygen oxidoreductase (1-hydroxylating, decarboxylating), EC 1.14.13.64
   H2O + NAD + CO2 + Quinol -> NADH + O2 + 2 H+ + 4-Hydroxybenzoate  (cytosol)

long-chain fatty acid activation
1. acyl-coenzyme A ligase, EC 6.2.1.3
   ATP + CoA + ocdca -> PPi + AMP + H+ + strcoa  (cytosol)
   Genes: 1582__SBML_DOTXSBML_DOT__peg_._3018
2. acyl-coenzyme A ligase, EC 6.2.1.3
   ATP + CoA + Myristic acid -> PPi + AMP + H+ + Myristoyl-CoA  (cytosol)
   Genes: 1582__SBML_DOTXSBML_DOT__peg_._3018

vicianin bioactivation
1. rxn02604, EC 3.2.1.119
   Mandelonitrile + Vicianose <-> H2O + (R)-Vicianin  (cytosol)
   Genes: 1582__SBML_DOTXSBML_DOT__peg_._1345

L-lysine biosynthesis V
1. rxn04658, EC 1.2.1.-
   NADPH + H+ + N2-Acetyl-L-aminoadipyl-delta-phosphate -> NADP + Phosphate + N2-Acetyl-L-aminoadipate semialdehyde  (cytosol)
   Genes: 1582__SBML_DOTXSBML_DOT__peg_._59

superpathway of cytosolic glycolysis (plants), pyruvate dehydrogenase and TCA cycle
1. 2-Oxoglutarate dehydrogenase complex, EC 1.2.1.M9, 1.2.4.2, 1.8.1.4
   NAD + CoA + 2-Oxoglutarate <-> NADH + CO2 + Succinyl-CoA  (cytosol)
   Genes: 1582__SBML_DOTXSBML_DOT__peg_._314

Drug metabolism - other enzymes
1. 5-fluorouridine monophosphate:diphosphate phospho-alpha-D-ribosyl-transferase, EC 2.4.2.10
   PRPP + 5-FU <-> PPi + 5-Fluorouridine monophosphate  (cytosol)
   Genes: 1582__SBML_DOTXSBML_DOT__peg_._2342
2. 5'-deoxy-5-fluorocytidine aminohydrolase, EC 3.5.4.5
   H2O + H+ + 5'-Deoxy-5-fluorocytidine <-> NH3 + Doxifluridine  (cytosol)
   Genes: 1582__SBML_DOTXSBML_DOT__peg_._2455

C5-Branched dibasic acid metabolism
1. methyloxaloacetate carboxy-lyase (2-oxobutanoate-forming), EC 4.1.1.3
   CO2 + 2-Oxobutyrate <-> H+ + Methyloxaloacetate  (cytosol)
   Genes: 1582__SBML_DOTXSBML_DOT__peg_._1780

Tyrosine metabolism
1. 4-Hydroxyphenylpyruvate:oxygen oxidoreductase (decarboxylating), EC 1.2.3.13
   O2 + 2 p-hydroxyphenylpyruvate <-> 2 CO2 + 2 4-Hydroxyphenylacetate  (cytosol)
   Genes: 1582__SBML_DOTXSBML_DOT__peg_._2310 or 1582__SBML_DOTXSBML_DOT__peg_._477
2. 3,4-Dihydroxyphenylethyleneglycol:NAD+ oxidoreductase, EC 1.1.1.1
   NAD + 3,4-Dihydroxyphenylethyleneglycol <-> NADH + H+ + 3,4-Dihydroxymandelaldehyde  (cytosol)
   Genes: 1582__SBML_DOTXSBML_DOT__peg_._1652 or 1582__SBML_DOTXSBML_DOT__peg_._2132

sedoheptulose bisphosphate bypass
1. ATP:Sedoheptulose 7-phosphate 1-phosphotransferase, EC 2.7.1.11
   ATP + Sedoheptulose7-phosphate <-> ADP + H+ + Sedoheptulose 1,7-bisphosphate  (cytosol)
   Genes: 1582__SBML_DOTXSBML_DOT__peg_._779 or 1582__SBML_DOTXSBML_DOT__peg_._623

pentose phosphate pathway (oxidative branch) I
1. D-glucose-6-phosphate:NADP+ 1-oxidoreductase, EC 1.1.1.363, 1.1.1.49
   NADP + D-glucose-6-phosphate <-> NADPH + H+ + 6-phospho-D-glucono-1-5-lactone  (cytosol)
   Genes: 1582__SBML_DOTXSBML_DOT__peg_._1650

2'-deoxymugineic acid phytosiderophore biosynthesis
1. S-adenosyl-L-methionine:S-adenosyl-L-methionine 3-amino-3-carboxypropyltransferase, EC 2.5.1.43
   3 S-Adenosyl-L-methionine <-> 4 H+ + 3 5-Methylthioadenosine + Nicotianamine  (cytosol)
   Genes: 1582__SBML_DOTXSBML_DOT__peg_._2828

superpathway of pentose and pentitol degradation
1. D-Arabinonate hydro-lyase, EC 4.2.1.5
   D-Arabinonate <-> H2O + 2-Dehydro-3-deoxy-D-xylonate  (cytosol)
   Genes: 1582__SBML_DOTXSBML_DOT__peg_._328

enterobacterial common antigen biosynthesis
1. UDP-N-acetyl-D-glucosamine:undecaprenyl-phosphate N-acetyl-D-glucosamine phosphotransferase, EC 2.7.8.33
   UDP-N-acetylglucosamine + Undecaprenylphosphate -> UMP + Undecaprenyl diphospho N-acetyl-glucosamine  (cytosol)

poly(ribitol phosphate) wall teichoic acid biosynthesis I (B. subtilis)
1. UDP-N-acetyl-D-mannosamine:N-acetyl-beta-D-glucosaminyldiphosphoundecaprenol beta-1,4-N-acetylmannosaminyltransferase, EC 2.4.1.187
   UDP-N-acetyl-D-mannosamine + Undecaprenyl diphospho N-acetyl-glucosamine -> UDP + N-Acetyl-beta-D-mannosaminyl-1,4-N-acetyl-D- glucosaminyldiphosphoundecaprenol  (cytosol)

superpathway of chorismate metabolism
1. 1,4-dihydroxy-2-naphthoate octaprenyltransferase, EC 2.5.1.74
   1-4-Dihydroxy-2-naphthoate + Farnesylfarnesylgeraniol -> CO2 + PPi + 2-Demethylmenaquinol 8  (cytosol)
2. S-adenosylmethione:2-demthylmenaquinole methyltransferase (menaquinone 8), EC 2.1.1.163
   S-Adenosyl-L-methionine + 2-Demethylmenaquinol 8 -> S-Adenosyl-homocysteine + H+ + Menaquinol 8  (cytosol)